One subsystem of iCN718 strain model 470.2673, a genome-scale metabolic model of Acinetobacter baumannii strain 470.2673: 9 reactions and 8 genes.

reaction | equation | compartment | EC | gene rule | PMID
Thiaminase | H2O + Thiamin ⇌ 4-Amino-5-hydroxymethyl-2-methylpyrimidine + 4-Methyl-5-(2-hydroxyethyl)-thiazole + H+ | cytosol | 3.5.99.2 | ABAYE0200 | -
Hydroxymethylpyrimidine kinase (ATP) | 4-Amino-5-hydroxymethyl-2-methylpyrimidine + ATP C10H12N5O13P3 → 4-Amino-2-methyl-5-phosphomethylpyrimidine + ADP C10H12N5O10P2 + H+ | cytosol | 2.7.1.49 | ABAYE2989 | -
Phosphomethylpyrimidine kinase | 4-Amino-2-methyl-5-phosphomethylpyrimidine + ATP C10H12N5O13P3 → 2-Methyl-4-amino-5-hydroxymethylpyrimidine diphosphate + ADP C10H12N5O10P2 | cytosol | 2.7.4.7 | ABAYE2989 | -
Thiamine-phosphate diphosphorylase | 2-Methyl-4-amino-5-hydroxymethylpyrimidine diphosphate + 4-Methyl-5-(2-phosphoethyl)-thiazole + H+ → Diphosphate + Thiamin monophosphate | cytosol | 2.5.1.3 | ABAYE1010 | -
Thiamine-phosphate kinase | ATP C10H12N5O13P3 + Thiamin monophosphate → ADP C10H12N5O10P2 + Thiamine diphosphate | cytosol | 2.7.4.16 | ABAYE0093 | -
Thiamin pyrophosphatase | H2O + Thiamine diphosphate ⇌ H+ + Phosphate + Thiamin monophosphate | cytosol | 3.6.1, 3.6.1.-, 3.6.1.15 | ABAYE3296 | -
Hydroxyethylthiazole kinase | 4-Methyl-5-(2-hydroxyethyl)-thiazole + ATP C10H12N5O13P3 ⇌ 4-Methyl-5-(2-phosphoethyl)-thiazole + ADP C10H12N5O10P2 + H+ | cytosol | 2.7.1.50 | ABAYE1466 | -
TBT | 5-amino-1-(5-phospho-D-ribosyl)imidazole → 4-Amino-5-hydroxymethyl-2-methylpyrimidine | cytosol | - | ABAYE3518 | -
DAAO | Glycine ⇌ Iminoglycine | cytosol | - | ABAYE2910 | -

Subsystem: Thiamine metabolism